AGORA2 Cutibacterium acnes HL050PA3: Lysine metabolism
Organism: Cutibacterium acnes HL050PA3
14 reactions and 16 genes.

1. Lysine biosynthesis AAA pathway 2/AcetylCoA to Lysine
   N2-Acetyl-L-aminoadipyl-delta-phosphate + Nicotinamide adenine dinucleotide phosphate - reduced -> N2-Acetyl-L-aminoadipate semialdehyde + Nicotinamide adenine dinucleotide phosphate + hydrogenphosphate  (cytosol)
   Genes: WP_002517116.1 or HMPREF9600_RS09210
   MetaNetX MNXR22677

2. N2-(D-1-carboxylethyl)-L-lysine:NADP+ oxidoreductase (L-lysine-forming)
   Water + Lysopine + Nicotinamide adenine dinucleotide phosphate <-> proton + L-lysine + Nicotinamide adenine dinucleotide phosphate - reduced + Pyruvate  (cytosol)
   Genes: HMPREF9600_RS09205 or WP_002544766.1

3. 4-hydroxy-tetrahydrodipicolinate synthase
   L-Aspartate 4-semialdehyde + Pyruvate <-> 4-hydroxy-tetrahydrodipicolinate + Water + proton  (cytosol)
   Genes: 765102.3.1387.peg

4. 4-hydroxy-tetrahydrodipicolinate reductase
   4-hydroxy-tetrahydrodipicolinate + proton + Nicotinamide adenine dinucleotide - reduced <-> Water + Nicotinamide adenine dinucleotide + 2,3,4,5-Tetrahydrodipicolinate  (cytosol)
   Genes: 765102.3.1169.peg

5. L,L-diaminopimelate aminotransferase, EC 2.6.1.83
   LL-2,6-Diaminoheptanedioate + 2-Oxoglutarate <-> L-glutamate + Water + proton + 2,3,4,5-Tetrahydrodipicolinate  (cytosol)
   Genes: 765102.3.236.peg
   MetaNetX MNXR33992

6. succinyldiaminopimelate transaminase, EC 2.6.1.17
   2-Oxoglutarate + N-Succinyl-LL-2,6-diaminoheptanedioate <-> L-glutamate + N-Succinyl-2-L-amino-6-oxoheptanedioate  (cytosol)
   Genes: 765102.3.1373_10.peg
   MetaNetX MNXR32377

7. 2,3,4,5-Tetrahydrodipicolinate:NAD+ oxidoreductase
   Nicotinamide adenine dinucleotide + 2,3,4,5-Tetrahydrodipicolinate <-> 2,3-Dihydrodipicolinate + proton + Nicotinamide adenine dinucleotide - reduced  (cytosol)
   Genes: WP_002518511.1

8. dihydrodipicolinate reductase (NADPH), EC 1.3.1.26
   2,3-Dihydrodipicolinate + proton + Nicotinamide adenine dinucleotide phosphate - reduced -> Nicotinamide adenine dinucleotide phosphate + 2,3,4,5-Tetrahydrodipicolinate  (cytosol)
   Genes: WP_002518511.1
   MetaNetX MNXR1556

9. tetrahydrodipicolinate succinylase, EC 2.3.1.117
   Water + Succinyl-CoA + 2,3,4,5-Tetrahydrodipicolinate -> Coenzyme A + N-Succinyl-2-L-amino-6-oxoheptanedioate  (cytosol)
   Genes: 765102.3.1375.peg
   MetaNetX MNXR5036

10. N-acetyl-L,L-diaminopimelate deacetylase, EC 3.5.1.47
   Water + N6-Acetyl-LL-2,6-diaminoheptanedioate <-> LL-2,6-Diaminoheptanedioate + Acetate  (cytosol)
   Genes: 765102.3.1766_17.peg
   MetaNetX MNXR6536

11. diaminopimelate epimerase, EC 5.1.1.7
   LL-2,6-Diaminoheptanedioate <-> meso-2,6-Diaminoheptanedioate  (cytosol)
   Genes: HMPREF9600_RS02865 or WP_002524993.1
   MetaNetX MNXR1432

12. diaminopimelate decarboxylase, EC 4.1.1.20
   meso-2,6-Diaminoheptanedioate + proton -> Carbon dioxide + L-lysine  (cytosol)
   Genes: 765102.3.1331_21.peg
   MetaNetX MNXR1430

13. succinyl-diaminopimelate desuccinylase, EC 3.5.1.18
   Water + N-Succinyl-LL-2,6-diaminoheptanedioate -> LL-2,6-Diaminoheptanedioate + Succinate  (cytosol)
   Genes: 765102.3.1381.peg
   MetaNetX MNXR4792

14. rxn01421
   2-oxoadipate(2-) + Nicotinamide adenine dinucleotide + Ammonium <-> 2-aminomuconate(2-) + Water + proton + Nicotinamide adenine dinucleotide - reduced  (cytosol)
   Genes: WP_002525094.1